Glucosinolate biosynthesis in Neisseria meningitidis serogroup B (strain G2136)
Subsystem of Path2Models BMID000000142506, a genome-scale metabolic model of Neisseria meningitidis serogroup B (strain G2136). It holds 3 reactions and 3 genes.
The model assigns no subsystems; reactions are grouped by the KEGG pathway of their KEGG reaction, so a group may be only a fragment of its pathway. Arrows are two-way because the pipeline did not curate directions.

1. L-Valine:2-oxoglutarate aminotransferase (MNXR32586_i), EC 2.6.1.42, 2.6.1.6
   3-methyl-2-oxobutanoate + L-glutamate <-> L-valine zwitterion + 2-oxoglutarate  (intracellular)
   Genes: NMBG2136_1762 or NMBG2136_0393 or NMBG2136_1365

2. L-Isoleucine:2-oxoglutarate aminotransferase (MNXR31743_i), EC 2.6.1.42, 2.6.1.67
   2-oxoglutarate + L-isoleucine zwitterion <-> (S)-3-methyl-2-oxovalerate + L-glutamate  (intracellular)
   Genes: NMBG2136_1762

3. L-Leucine:2-oxoglutarate aminotransferase (MNXR31792_i), EC 2.6.1.42, 2.6.1.6, 2.6.1.67
   4-methyl-2-oxopentanoate + L-glutamate <-> L-leucine zwitterion + 2-oxoglutarate  (intracellular)
   Genes: NMBG2136_1762